One subsystem of genome-scale metabolic model for Pseudomonas aeruginosa PAO1 (medeirosfilho1/Integration-paeruginosa), a genome-scale metabolic model of Pseudomonas aeruginosa PAO1: 22 reactions and 32 genes.

1. Carbonic acid hydro-lyase, EC 4.2.1.1
   H2O + CO2 <=> H+ + H2CO3  (cytosol)
   Genes: (PA0102) or (cynT) or (PA4676)
   Note: PROTEIN_ASSOCIATION: PA0102 or PA2053 or PA4676
PROTEIN_CLASS: 4.2.1.1
SOURCE: iMO1056|Opt208964
DGR: 0.84
DGR_ERROR: 0.87
KEGG: R00132
METACYC: CARBODEHYDRAT-RXN.c|RXN0-5224.c
BIGG: H2CO3D|HCO3E
IMO1056: HCO3E
KEGG_PATHWAY: Nitrogen metabolism
METACYC_PATHWAY: Biosynthesis|C1-COMPOUNDS|CARBO-BIOSYNTHESIS|CO2-Fixation|CYANCAT-PWY|Carbohydrates-Biosynthesis|Degradation|Detoxification|Gluconeogenesis|NITROGEN-DEG|Noncarbon-Nutrients|PWY-6142|PWY-6146|PWYQT-4429
MODELSEED_PATHWAY: Scenario:Cyanate hydrolysis/Cyanate to Ammonia
REFERENCES: null

2. ATP:oxaloacetate carboxy-lyase (transphosphorylating), EC 4.1.1.49
   ATP + Oxaloacetate + H+ => ADP + CO2 + Phosphoenolpyruvate  (cytosol)
   Genes: pckA
   Note: PROTEIN_ASSOCIATION: PckA
PROTEIN_CLASS: 4.1.1.49
SOURCE: iMO1056|Opt208964
DGR: -9.82
DGR_ERROR: 0.83
KEGG: R00341
METACYC: PEPCARBOXYKIN-RXN.c
BIGG: PCK1|PPCK|PPCKr
IMO1056: PPCK
KEGG_PATHWAY: Glycolysis / Gluconeogenesis|Citrate cycle (TCA cycle)|Pyruvate metabolism|Carbon fixation in photosynthetic organisms
METACYC_PATHWAY: Biosynthesis|CARBO-BIOSYNTHESIS|Carbohydrates-Biosynthesis|Energy-Metabolism|GLUCONEO-PWY|Gluconeogenesis|PWY-561
MODELSEED_PATHWAY: Scenario:Pyruvate metabolism I/ anaplerotic reactions, PEP/Phosphoenolpyruvate to Oxaloacetate;Scenario:Pyruvate metabolism I/ anaplerot

3. Pyruvate kinase, EC 2.7.1.40
   ADP + Phosphoenolpyruvate => ATP + Pyruvate  (cytosol)
   Genes: (pykF) or (pykA)
   Note: PROTEIN_ASSOCIATION: PykF or PykA
PROTEIN_CLASS: 2.7.1.40
SOURCE: iMO1056|Opt208964
DGR: -4.92
DGR_ERROR: 0.65
KEGG: R00200
METACYC: PEPDEPHOS-RXN.c
BIGG: CDC19|PYK|PYK2
IMO1056: PYK
KEGG_PATHWAY: Glycolysis / Gluconeogenesis|Purine metabolism|Pyruvate metabolism|Carbon fixation in photosynthetic organisms
METACYC_PATHWAY: ANAEROBIC-RESPIRATION|ANAEROFRUCAT-PWY|ANAGLYCOLYSIS-PWY|ANARESP1-PWY|Biosynthesis|CARBO-BIOSYNTHESIS|CARBOXYLATES-DEG|Carbohydrates-Biosynthesis|Carbohydrates-Degradation|Degradation|Energy-Metabolism|FERMENTATION-PWY|Fermentation|GLYCOLYSIS|GLYCOLYSIS-E-D|GLYCOLYSIS-TCA-GL

4. 2-Phospho-D-glycerate hydro-lyase, EC 4.2.1.11
   H2O + Phosphoenolpyruvate <=> 2-Phospho-D-glycerate  (cytosol)
   Genes: (masA) or (eno)
   Note: PROTEIN_ASSOCIATION: MasA or Eno
PROTEIN_CLASS: 4.2.1.11
SOURCE: iMO1056|Opt208964
DGR: -0.87
DGR_ERROR: 0.78
KEGG: R00658
METACYC: 2PGADEHYDRAT-RXN.c
BIGG: ENO|ENO1|ENO2|ERR1_1|ERR1_2|ERR2
IMO1056: ENO
KEGG_PATHWAY: Glycolysis / Gluconeogenesis|Methane metabolism
METACYC_PATHWAY: ANAEROBIC-RESPIRATION|ANAEROFRUCAT-PWY|ANAGLYCOLYSIS-PWY|ANARESP1-PWY|Biosynthesis|C1-COMPOUNDS|CARBO-BIOSYNTHESIS|CARBOXYLATES-DEG|Carbohydrates-Biosynthesis|Carbohydrates-Degradation|Degradation|Energy-Metabolism|Fermentation|Formaldehyde-Assimilation|GLUCONEO-PWY|GLYCOLYSIS|GLYCOLYSIS-E-D|GLYCOLYSIS-TCA-GLYOX-BYPA

5. 2-Phospho-D-glycerate 2,3-phosphomutase, EC 5.4.2.1, 5.4.2.11, 5.4.2.12
   3-Phosphoglycerate <=> 2-Phospho-D-glycerate  (cytosol)
   Genes: pgm
   Note: PROTEIN_ASSOCIATION: Pgm
PROTEIN_CLASS: 5.4.2.12
SOURCE: iMO1056|Opt208964
DGR: 0
DGR_ERROR: 2
KEGG: R01518
METACYC: 3PGAREARR-RXN.c
BIGG: GPM1_2|GPM2|GPM3|PGM
IMO1056: PGM
KEGG_PATHWAY: Glycolysis / Gluconeogenesis|Glycine, serine and threonine metabolism|Methane metabolism
METACYC_PATHWAY: ANAEROFRUCAT-PWY|ANAGLYCOLYSIS-PWY|Biosynthesis|C1-COMPOUNDS|CARBO-BIOSYNTHESIS|CARBOXYLATES-DEG|Carbohydrates-Biosynthesis|Carbohydrates-Degradation|Degradation|Energy-Metabolism|Fermentation|Formaldehyde-Assimilation|GLUCONEO-PWY|GLYCOLYSIS|GLYCOLYSIS-E-D|GLYCOLYSIS-TCA-GLYOX-BYPASS|GLYCOLYSIS-VARIANTS|G

6. D-Fructose-1,6-bisphosphate 1-phosphohydrolase, EC 3.1.3.11
   H2O + D-fructose-1,6-bisphosphate => Phosphate + H+ + D-fructose-6-phosphate  (cytosol)
   Genes: fbp
   Note: PROTEIN_ASSOCIATION: Fbp
PROTEIN_CLASS: 3.1.3.11
SOURCE: iMO1056|Opt208964
DGR: 7.21
DGR_ERROR: 0.74
KEGG: R00762|R04780
METACYC: null
BIGG: FBP|FBP1
IMO1056: FBP
KEGG_PATHWAY: Methane metabolism|Carbon fixation in photosynthetic organisms
METACYC_PATHWAY: null
MODELSEED_PATHWAY: Scenario:Glycolysis and Gluconeogenesis/Phosphoenolpyruvate to Glucose6P;Scenario:Glycolysis and Gluconeogenesis/Glucose6P to Pyruvate;Scenario:Glycolysis and Gluconeogenesis/Glucose to Phosphoenolpyruvate;Scenario:Glycolysis and Gluconeogenesis/Glucose to Glycerate3P;Scenario:Glycolysis and Gluconeogenesis/Glyceralde

7. D-Glucose-6-phosphate ketol-isomerase, EC 5.3.1.9
   D-fructose-6-phosphate <=> D-glucose-6-phosphate  (cytosol)
   Genes: pgi
   Note: PROTEIN_ASSOCIATION: Pgi
PROTEIN_CLASS: 5.3.1.9
SOURCE: iMO1056|Opt208964
DGR: -0.89
DGR_ERROR: 0.61
KEGG: R00771|R02740
METACYC: null
BIGG: PGI|PGI1_1
IMO1056: PGI
KEGG_PATHWAY: null
METACYC_PATHWAY: null
MODELSEED_PATHWAY: Scenario:Glycolysis and Gluconeogenesis/Phosphoenolpyruvate to Glucose6P;Scenario:Glycolysis and Gluconeogenesis/Glucose6P to Pyruvate;Scenario:Glycolysis and Gluconeogenesis/Glucose to Phosphoenolpyruvate;Scenario:Glycolysis and Gluconeogenesis/Glucose to Glycerate3P;Scenario:Glycolysis and Gluconeogenesis/Glyceraldehyde3P to Pyruvate;Scenario:Glycolysis and Gluconeogenes

8. alpha-D-Glucose 1-phosphate 1,6-phosphomutase, EC 5.4.2.2, 5.4.2.5
   D-glucose-6-phosphate <=> Glucose-1-phosphate  (cytosol)
   Genes: algC
   Note: PROTEIN_ASSOCIATION: AlgC
PROTEIN_CLASS: 5.4.2.8
SOURCE: iMO1056|Opt208964
DGR: 0
DGR_ERROR: 2
KEGG: R00959|R08639
METACYC: 5.4.2.5-RXN.c|PHOSPHOGLUCMUT-RXN.c
BIGG: null
IMO1056: PGMT
KEGG_PATHWAY: Glycolysis / Gluconeogenesis|Galactose metabolism|Starch and sucrose metabolism|Amino sugar and nucleotide sugar metabolism
METACYC_PATHWAY: Antibiotic-Biosynthesis|Biosynthesis|CARBO-BIOSYNTHESIS|Carbohydrates-Biosynthesis|Carbohydrates-Degradation|Degradation|GLUCOSE1PMETAB-PWY|GLYCOCAT-PWY|GLYCOGEN-BIOSYN|Glycogen-Degradation|POLYSACCHARIDES-DEG|PWY-2723|PWY-3801|PWY-5384|PWY-5661|PWY-5767|PWY-59

9. D-Fructose-1,6-bisphosphate D-glyceraldehyde-3-phosphate-lyase, EC 4.1.2.13
   D-fructose-1,6-bisphosphate => Glycerone-phosphate + Glyceraldehyde3-phosphate  (cytosol)
   Genes: fda
   Note: PROTEIN_ASSOCIATION: Fda
PROTEIN_CLASS: 4.1.2.13
SOURCE: Opt208964
DGR: 4.31
DGR_ERROR: 1.23
KEGG: R01068|R01070
METACYC: null
BIGG: FBA
IMO1056: FBA
KEGG_PATHWAY: Methane metabolism|Carbon fixation in photosynthetic organisms
METACYC_PATHWAY: null
MODELSEED_PATHWAY: Scenario:Glycolysis and Gluconeogenesis/Phosphoenolpyruvate to Glucose6P;Scenario:Glycolysis and Gluconeogenesis/Glucose6P to Pyruvate;Scenario:Glycolysis and Gluconeogenesis/Glucose to Phosphoenolpyruvate;Scenario:Glycolysis and Gluconeogenesis/Glucose to Glycerate3P;Scenario:Glycolysis and Gluconeogenesis/Glyceraldehyde3P to Pyr

10. D-Glyceraldehyde-3-phosphate ketol-isomerase, EC 5.3.1.1
   Glycerone-phosphate <=> Glyceraldehyde3-phosphate  (cytosol)
   Genes: tpiA
   Note: PROTEIN_ASSOCIATION: TpiA
PROTEIN_CLASS: 5.3.1.1
SOURCE: Opt208964
DGR: -1.46
DGR_ERROR: 0.3
KEGG: R01015
METACYC: TRIOSEPISOMERIZATION-RXN.c
BIGG: TPI
IMO1056: TPI
KEGG_PATHWAY: Glycolysis / Gluconeogenesis|Fructose and mannose metabolism|Inositol phosphate metabolism|Carbon fixation in photosynthetic organisms
METACYC_PATHWAY: ANAEROFRUCAT-PWY|ANAGLYCOLYSIS-PWY|Autotrophic-CO2-Fixation|Biosynthesis|C1-COMPOUNDS|CALVIN-PWY|CARBO-BIOSYNTHESIS|CARBOXYLATES-DEG|CO2-Fixation|Carbohydrates-Biosynthesis|Carbohydrates-Degradation|Degradation|Energy-Metabolism|Fermentation|Formaldehyde-Assimilation|G

11. D-Glyceraldehyde-3-phosphate:NADP+ oxidoreductase(phosphorylating), EC 1.2.1.13, 1.2.1.59
   NADP + Phosphate + Glyceraldehyde3-phosphate => NADPH + 1,3-Bisphospho-D-glycerate  (cytosol)
   Genes: (PA2323) or (gapA)
   Note: PROTEIN_ASSOCIATION: GapA or PA2323
PROTEIN_CLASS: 1.2.1.13|1.2.1.59
SOURCE: Opt208964
DGR: -9.89
DGR_ERROR: 1.2
KEGG: R01063
METACYC: 1.2.1.13-RXN.c|GAPDHSYNEC-RXN.c.metaexp.NADP_NADPH
BIGG: GAPD(nadp)|GAPD_NADP
IMO1056: null
KEGG_PATHWAY: Glycolysis / Gluconeogenesis|Carbon fixation in photosynthetic organisms
METACYC_PATHWAY: Autotrophic-CO2-Fixation|Biosynthesis|C1-COMPOUNDS|CALVIN-PWY|CARBO-BIOSYNTHESIS|CO2-Fixation|Carbohydrates-Biosynthesis|Degradation|Energy-Metabolism|PHOTOALL-PWY|PWY-6886|Photosynthesis
MODELSEED_PATHWAY: Scenario:Glycolysis and Gluconeogenesis/Phosphoenolpyruvate to

12. ATP:3-phospho-D-glycerate 1-phosphotransferase, EC 2.7.2.3
   ATP + H+ + 3-Phosphoglycerate <=> ADP + 1,3-Bisphospho-D-glycerate  (cytosol)
   Genes: pgk
   Note: PROTEIN_ASSOCIATION: Pgk
PROTEIN_CLASS: 2.7.2.3
SOURCE: iMO1056|Opt208964
DGR: -6.9
DGR_ERROR: 0.29
KEGG: R01512
METACYC: PHOSGLYPHOS-RXN.c
BIGG: PGK|PGK1
IMO1056: PGK
KEGG_PATHWAY: Glycolysis / Gluconeogenesis|Carbon fixation in photosynthetic organisms
METACYC_PATHWAY: ANAEROFRUCAT-PWY|ANAGLYCOLYSIS-PWY|Autotrophic-CO2-Fixation|Biosynthesis|C1-COMPOUNDS|CALVIN-PWY|CARBO-BIOSYNTHESIS|CARBOXYLATES-DEG|CO2-Fixation|Carbohydrates-Biosynthesis|Carbohydrates-Degradation|Degradation|Energy-Metabolism|Fermentation|Formaldehyde-Assimilation|GLUCONEO-PWY|GLYCOLYSIS|GLYCOLYSIS-E-D|GLYCOLYSIS-TCA-GLYOX-

13. D-Glyceraldehyde-3-phosphate:NAD+ oxidoreductase(phosphorylating), EC 1.2.1.12, 1.2.1.59
   NAD + Phosphate + Glyceraldehyde3-phosphate <=> NADH + 1,3-Bisphospho-D-glycerate  (cytosol)
   Genes: (PA2323) or (PA3001) or (gapA)
   Note: PROTEIN_ASSOCIATION: PA3001 or GapA or PA2323
PROTEIN_CLASS: 1.2.1.12
SOURCE: Opt208964
DGR: -9.89
DGR_ERROR: 1.2
KEGG: R01061
METACYC: GAPDHSYNEC-RXN.c.metaexp.NAD_NADH|GAPOXNPHOSPHN-RXN.c
BIGG: GAPD|GAPD_NAD
IMO1056: GAPD
KEGG_PATHWAY: Glycolysis / Gluconeogenesis|Carbon fixation in photosynthetic organisms
METACYC_PATHWAY: ANAEROFRUCAT-PWY|ANAGLYCOLYSIS-PWY|Biosynthesis|C1-COMPOUNDS|CARBO-BIOSYNTHESIS|CARBOXYLATES-DEG|Carbohydrates-Biosynthesis|Carbohydrates-Degradation|Degradation|Energy-Metabolism|Fermentation|Formaldehyde-Assimilation|GLUCONEO-PWY|GLYCOLYSIS|GLYCOLYSIS-E-D|GLYCOLYSIS-TCA

14. Glyceraldehyde-3-phosphate dehydrogenase (nadp+)
   H2O + NADP + Glyceraldehyde3-phosphate => NADPH + 2 H+ + 3-Phosphoglycerate  (cytosol)
   Genes: PA2323
   Note: PROTEIN_ASSOCIATION: PA2323
PROTEIN_CLASS: 1.2.1.9
SOURCE: iMO1056
DGR: null
DGR_ERROR: null
KEGG: null
METACYC: null
BIGG: null
IMO1056: null
KEGG_PATHWAY: null
METACYC_PATHWAY: null
MODELSEED_PATHWAY: null
REFERENCES: null

15. Sedoheptulose 1,7-bisphosphate D-glyceraldehyde-3-phosphate-lyase, EC 4.1.2.-, 4.1.2.13
   Glycerone-phosphate + D-Erythrose4-phosphate <=> Sedoheptulose 1,7-bisphosphate  (cytosol)
   Genes: fda
   Note: PROTEIN_ASSOCIATION: Fda
PROTEIN_CLASS: 4.1.2.13
SOURCE: Opt208964
DGR: 2.56
DGR_ERROR: 0.38
KEGG: R01829
METACYC: SEDOBISALDOL-RXN.c
BIGG: FBA3
IMO1056: null
KEGG_PATHWAY: Carbon fixation in photosynthetic organisms
METACYC_PATHWAY: Autotrophic-CO2-Fixation|Biosynthesis|C1-COMPOUNDS|CALVIN-PWY|CARBO-BIOSYNTHESIS|CO2-Fixation|Carbohydrates-Biosynthesis|Degradation|Energy-Metabolism|PHOTOALL-PWY|PWY-6886|PWY0-1517|Photosynthesis
MODELSEED_PATHWAY: Scenario:Calvin-Benson cycle/Glyceraldehyde3P to Ribulose15BP;Scenario:Calvin-Benson cycle/Ribulose15BP to Glyceraldehyde3P
REFERENCES: null

16. D-Fructose 1-phosphate D-glyceraldehyde-3-phosphate-lyase, EC 4.1.2.13
   Glycerone-phosphate + D-Glyceraldehyde <=> D-fructose-1-phosphate  (cytosol)
   Genes: fda
   Note: PROTEIN_ASSOCIATION: Fda
PROTEIN_CLASS: 4.1.2.13
SOURCE: Opt208964
DGR: 4.31
DGR_ERROR: 1.23
KEGG: R02568
METACYC: RXN-8631.c
BIGG: FBA2
IMO1056: null
KEGG_PATHWAY: Fructose and mannose metabolism
METACYC_PATHWAY: Carbohydrates-Degradation|Degradation|PWY66-373|SUCROSE-DEG|Sugars-And-Polysaccharides
MODELSEED_PATHWAY: null
REFERENCES: null

17. 4-Aminobutyraldehyde:NADP+ oxidoreductase (cytoplasm), EC 1.2.1.3
   H2O + NADP + 4-Aminobutanal => NADPH + 2 H+ + GABA  (cytosol)
   Genes: (PA0219) or (PA0366) or (PA0747) or (PA1027) or (PA1601) or (PA2125) or (PA2217) or (PA2378) or (PA3504) or (PA4073) or (PA4189) or (PA4899) or (PA5312)
   Note: PROTEIN_ASSOCIATION: PA0219 or PA0366 or PA0747 or PA1027 or PA1601 or PA2125 or PA2217 or PA2378 or PA3504 or PA4073 or PA4189 or PA4899 or PA5312
PROTEIN_CLASS: 1.2.1.3
SOURCE: Opt208964
DGR: -9.8
DGR_ERROR: 1.18
KEGG: R01986
METACYC: null
BIGG: null
IMO1056: null
KEGG_PATHWAY: Arginine and proline metabolism
METACYC_PATHWAY: null
MODELSEED_PATHWAY: null
REFERENCES: null

18. 4-Aminobutanal:NAD+ 1-oxidoreductase (cytoplasm), EC 1.2.1.-, 1.2.1.19, 1.2.1.3
   H2O + NAD + 4-Aminobutanal => NADH + 2 H+ + GABA  (cytosol)
   Genes: (PA0219) or (PA0366) or (PA0747) or (PA1027) or (PA1601) or (PA2125) or (PA2217) or (PA2378) or (PA3504) or (PA4073) or (PA4189) or (PA4899) or (PA5312)
   Note: PROTEIN_ASSOCIATION: PA0219 or PA0366 or PA0747 or PA1027 or PA1601 or PA2125 or PA2217 or PA2378 or PA3504 or PA4073 or PA4189 or PA4899 or PA5312
PROTEIN_CLASS: 1.2.1.3
SOURCE: iMO1056|Opt208964
DGR: -9.8
DGR_ERROR: 1.18
KEGG: R02549
METACYC: AMINOBUTDEHYDROG-RXN.c
BIGG: ABUTD
IMO1056: ABUTD
KEGG_PATHWAY: Arginine and proline metabolism|beta-Alanine metabolism
METACYC_PATHWAY: AMINE-DEG|ARGDEG-PWY|ARGININE-DEG|Amino-Acid-Degradation|Degradation|ORNARGDEG-PWY|ORNDEG-PWY|PUTDEG-PWY|PWY-2|PWY-3|Putrescine-Degradation
MODELSEED_PATHWAY: Scenario:Gamma-aminobutyrate (GABA) shunt/Aminobutanal to S

19. D-Glucuronolactone:NAD+ oxidoreductase (cytoplasm), EC 1.2.1.3
   2 H2O + NAD + Glucurone <=> NADH + 3 H+ + D-Glucarate  (cytosol)
   Genes: (PA0219) or (PA0366) or (PA0747) or (PA1027) or (PA1601) or (PA2125) or (PA2217) or (PA2378) or (PA3504) or (PA4073) or (PA4189) or (PA4899) or (PA5312)
   Note: PROTEIN_ASSOCIATION: PA0219 or PA0366 or PA0747 or PA1027 or PA1601 or PA2125 or PA2217 or PA2378 or PA3504 or PA4073 or PA4189 or PA4899 or PA5312
PROTEIN_CLASS: 1.2.1.3
SOURCE: Opt208964
DGR: -15.53
DGR_ERROR: 1.85
KEGG: R02957
METACYC: null
BIGG: ALDD32
IMO1056: null
KEGG_PATHWAY: Ascorbate and aldarate metabolism
METACYC_PATHWAY: null
MODELSEED_PATHWAY: Scenario:The Tartronate Semialdehyde Hub/Tartrate to Oxaloacetate
REFERENCES: null

20. Imidazole acetaldehyde:NAD+ oxidoreductase (cytoplasm), EC 1.2.1.3
   H2O + NAD + Imidazole acetaldehyde <=> NADH + 2 H+ + 4-Imidazoleacetate  (cytosol)
   Genes: (PA0219) or (PA0366) or (PA0747) or (PA1027) or (PA1601) or (PA2125) or (PA2217) or (PA2378) or (PA3504) or (PA4073) or (PA4189) or (PA4899) or (PA5312)
   Note: PROTEIN_ASSOCIATION: PA0219 or PA0366 or PA0747 or PA1027 or PA1601 or PA2125 or PA2217 or PA2378 or PA3504 or PA4073 or PA4189 or PA4899 or PA5312
PROTEIN_CLASS: 1.2.1.3
SOURCE: Opt208964
DGR: -9.8
DGR_ERROR: 1.18
KEGG: R04065
METACYC: RXN-10089.c
BIGG: ALDD20x
IMO1056: null
KEGG_PATHWAY: Histidine metabolism
METACYC_PATHWAY: AMINE-DEG|Degradation|PWY-6181
MODELSEED_PATHWAY: null
REFERENCES: null

21. Glyoxylate:NAD+ oxidoreductase (cytoplasm)
   H2O + NAD + Glyoxalate <=> NADH + 2 H+ + Oxalate  (cytosol)
   Genes: (PA0219) or (PA0366) or (PA0747) or (PA1027) or (PA1601) or (PA2125) or (PA2217) or (PA2378) or (PA3504) or (PA4073) or (PA4189) or (PA4899) or (PA5312)
   Note: PROTEIN_ASSOCIATION: PA0219 or PA0366 or PA0747 or PA1027 or PA1601 or PA2125 or PA2217 or PA2378 or PA3504 or PA4073 or PA4189 or PA4899 or PA5312
PROTEIN_CLASS: 1.2.1.3
SOURCE: Opt208964
DGR: -7.06
DGR_ERROR: 1.29
KEGG: null
METACYC: null
BIGG: ALDD30|GLXO1
IMO1056: null
KEGG_PATHWAY: null
METACYC_PATHWAY: null
MODELSEED_PATHWAY: null
REFERENCES: null

22. Interconversion of lipid A nomenclatures
   Pseudomonas aeruginosa Lipid A <=> Pseudomonas aeruginosa Lipid A||modified Lipid A|GlcNI-C2-C12:0|GlcNI-C3-C10:0|GlcNII-C2prime-C12:0|GlcNII-C3prime-C10:0|no AraN  (cytosol)
   Genes: null
   Note: PROTEIN_ASSOCIATION: null
PROTEIN_CLASS: null
SOURCE: Curation
DGR: null
DGR_ERROR: null
KEGG: null
METACYC: null
BIGG: null
IMO1056: null
KEGG_PATHWAY: null
METACYC_PATHWAY: null
MODELSEED_PATHWAY: null
REFERENCES: null

Subsystem: Glycolysis